A KEGG organism pathway
Organism: Acinetobacter piscicola (Prokaryotes > Bacteria > other Gammaproteobacteria > Acinetobacter)
The steps and any description are KEGG's general ones. This genome's genes are matched to them by orthology.
Only part of this genome's gene assignments is listed here.

## Reaction sequence 1 (genes listed for only part of it)
(1) IMP => N6-(1,2-Dicarboxyethyl)-AMP. Reaction R01135.
(2) N6-(1,2-Dicarboxyethyl)-AMP => AMP. N6-(1,2-Dicarboxyethyl)-AMP <=> Fumarate + AMP (R01083, EC 4.3.2.2). Catalysed by adenylosuccinate lyase: purB (ACDW34_12730).
(3) AMP => ADP. Reaction R00127 or R00333.
(4) ADP => ATP. ATP + NDP <=> ADP + Nucleoside triphosphate (R00331, EC 2.7.4.6). Catalysed by nucleoside-diphosphate kinase: ndk (ACDW34_03160).

## Reaction sequence 2
(1) L-Glutamate => gamma-L-Glutamyl-L-cysteine. ATP + L-Glutamate + L-Cysteine <=> ADP + Orthophosphate + gamma-L-Glutamyl-L-cysteine (R00894, EC 6.3.2.2). Catalysed by glutamate---cysteine ligase: gshA (ACDW34_00950).
(2) gamma-L-Glutamyl-L-cysteine => Glutathione. ATP + gamma-L-Glutamyl-L-cysteine + Glycine <=> ADP + Orthophosphate + Glutathione (R00497, EC 6.3.2.3). Catalysed by glutathione synthase: gshB (ACDW34_17075).

## Reaction sequence 3 (genes listed for only part of it)
(1) Octanoyl-[acp] => [Lipoyl-carrier protein E2]-N6-octanoyl-L-lysine. Reaction R12427.
(2) [Lipoyl-carrier protein E2]-N6-octanoyl-L-lysine => Enzyme N6-(dihydrolipoyl)lysine. [Lipoyl-carrier protein E2]-N6-octanoyl-L-lysine + [Fe-S] cluster scaffold protein carrying a [4Fe-4S]2+ cluster + 2 S-Adenosyl-L-methionine + 2 Reduced [2Fe-2S] ferredoxin + 8 H+ <=> Enzyme N6-(dihydrolipoyl)lysine + [Fe-S] cluster scaffold protein + 2 Hydrogen sulfide + 4 Fe2+ + 2 L-Methionine + 2 5'-Deoxyadenosine + 2 Oxidized [2Fe-2S] ferredoxin (R12423, EC 2.8.1.8). Catalysed by lipoyl synthase: lipA (ACDW34_12690).
(3) From the substrate of step 1: Octanoyl-[acp] => [Glycine cleavage system H]-N6-octanoyl-L-lysine. Reaction R12428.
(4) [Glycine cleavage system H]-N6-octanoyl-L-lysine => Dihydrolipoylprotein. [Glycine cleavage system H]-N6-octanoyl-L-lysine + [Fe-S] cluster scaffold protein carrying a [4Fe-4S]2+ cluster + 2 S-Adenosyl-L-methionine + 2 Reduced [2Fe-2S] ferredoxin + 8 H+ <=> Dihydrolipoylprotein + [Fe-S] cluster scaffold protein + 2 Hydrogen sulfide + 4 Fe2+ + 2 L-Methionine + 2 5'-Deoxyadenosine + 2 Oxidized [2Fe-2S] ferredoxin (R12424, EC 2.8.1.8). Catalysed by lipoyl synthase: lipA.

## Reaction sequence 4 (genes listed for only part of it)
(1) L-Glutamate => L-Glutamyl-tRNA(Glu). tRNA(Glu) + L-Glutamate + ATP <=> L-Glutamyl-tRNA(Glu) + Diphosphate + AMP (R05578, EC 6.1.1.17). Catalysed by glutamyl-tRNA synthetase: gltX (ACDW34_16515).
(2) L-Glutamyl-tRNA(Glu) => (S)-4-Amino-5-oxopentanoate. L-Glutamyl-tRNA(Glu) + NADPH + H+ <=> (S)-4-Amino-5-oxopentanoate + tRNA(Glu) + NADP+ (R04109, EC 1.2.1.70). Catalysed by glutamyl-tRNA reductase: hemA (ACDW34_13725).
(3) (S)-4-Amino-5-oxopentanoate => 5-Aminolevulinate. Reaction R02272.
(4) 5-Aminolevulinate => Porphobilinogen. 2 5-Aminolevulinate <=> Porphobilinogen + 2 H2O (R00036, EC 4.2.1.24). Catalysed by porphobilinogen synthase: hemB (ACDW34_13905).
(5) Porphobilinogen => Hydroxymethylbilane. 4 Porphobilinogen + H2O <=> Hydroxymethylbilane + 4 Ammonia (R00084, EC 2.5.1.61). Catalysed by hydroxymethylbilane synthase: hemC (ACDW34_01945).
(6) Hydroxymethylbilane => Uroporphyrinogen III. Reaction R03165.
(7) Uroporphyrinogen III => Coproporphyrinogen III. Uroporphyrinogen III <=> Coproporphyrinogen III + 4 CO2 (R03197, EC 4.1.1.37). Catalysed by uroporphyrinogen decarboxylase: hemE (ACDW34_05895).
(8) Coproporphyrinogen III => Protoporphyrinogen IX. Coproporphyrinogen III + Oxygen <=> Protoporphyrinogen IX + 2 CO2 + 2 H2O (R03220, EC 1.3.3.3). Catalysed by coproporphyrinogen III oxidase: hemF (ACDW34_02380).
(9) Protoporphyrinogen IX => Protoporphyrin. Reaction R03222 or R09489 or R12605.
(10) Protoporphyrin => Heme. Reaction R00310.

## Reaction sequence 5 (genes listed for only part of it)
(1) L-Glutamyl-tRNA(Glu) => (S)-4-Amino-5-oxopentanoate. Reaction R04109 (hemA), as in step 2 of reaction sequence 4.
(2) (S)-4-Amino-5-oxopentanoate => 5-Aminolevulinate. Reaction R02272.
(3) 5-Aminolevulinate => Porphobilinogen. Reaction R00036 (hemB), as in step 4 of reaction sequence 4.
(4) Porphobilinogen => Hydroxymethylbilane. Reaction R00084 (hemC), as in step 5 of reaction sequence 4.
(5) Hydroxymethylbilane => Uroporphyrinogen III. Reaction R03165.
(6) Uroporphyrinogen III => Precorrin 2. 2 S-Adenosyl-L-methionine + Uroporphyrinogen III <=> 2 S-Adenosyl-L-homocysteine + Precorrin 2 (R03194, EC 2.1.1.107). Catalysed by uroporphyrin-III C-methyltransferase / precorrin-2 dehydrogenase / sirohydrochlorin ferrochelatase: cysG (ACDW34_05230).
(7) Precorrin 2 => Sirohydrochlorin. Precorrin 2 + NAD+ <=> Sirohydrochlorin + NADH + H+ (R03947, EC 1.3.1.76). Catalysed by uroporphyrin-III C-methyltransferase / precorrin-2 dehydrogenase / sirohydrochlorin ferrochelatase: cysG.
(8) Sirohydrochlorin => Siroheme. Siroheme + 2 H+ <=> Fe2+ + Sirohydrochlorin (R02864, EC 4.99.1.4). Catalysed by uroporphyrin-III C-methyltransferase / precorrin-2 dehydrogenase / sirohydrochlorin ferrochelatase: cysG.

## Reaction sequence 6 (genes listed for only part of it)
(1) D-Erythrose 4-phosphate <=> 4-Phospho-D-erythronate. Reaction R01825.
(2) 4-Phospho-D-erythronate <=> 2-Oxo-3-hydroxy-4-phosphobutanoate. Reaction R04210.
(3) 2-Oxo-3-hydroxy-4-phosphobutanoate <=> O-Phospho-4-hydroxy-L-threonine. O-Phospho-4-hydroxy-L-threonine + 2-Oxoglutarate <=> 2-Oxo-3-hydroxy-4-phosphobutanoate + L-Glutamate (R05085, EC 2.6.1.52). Catalysed by phosphoserine aminotransferase: serC (ACDW34_12115).
(4) O-Phospho-4-hydroxy-L-threonine => 2-Amino-3-oxo-4-phosphonooxybutyrate. O-Phospho-4-hydroxy-L-threonine + NAD+ <=> 2-Amino-3-oxo-4-phosphonooxybutyrate + NADH + H+ (R05681, EC 1.1.1.262). Catalysed by 4-hydroxythreonine-4-phosphate dehydrogenase: pdxA (ACDW34_14410).
(5) 2-Amino-3-oxo-4-phosphonooxybutyrate => 3-Amino-2-oxopropyl phosphate. 2-Amino-3-oxo-4-phosphonooxybutyrate <=> 3-Amino-2-oxopropyl phosphate + CO2 (R07406, EC 1.1.1.262). Catalysed by 4-hydroxythreonine-4-phosphate dehydrogenase: pdxA.
(6) 3-Amino-2-oxopropyl phosphate => Pyridoxine phosphate. Reaction R05838.
(7) Pyridoxine phosphate => Pyridoxal phosphate. Pyridoxine phosphate + Oxygen <=> Hydrogen peroxide + Pyridoxal phosphate (R00278, EC 1.4.3.5). Catalysed by pyridoxamine 5'-phosphate oxidase: pdxH (ACDW34_16975).

## Reaction sequence 7 (genes listed for only part of it)
(1) UMP <=> UDP. ATP + UMP <=> ADP + UDP (R00158, EC 2.7.4.22). Catalysed by uridylate kinase: pyrH (ACDW34_07380).
(2) UDP <=> UTP. ATP + UDP <=> ADP + UTP (R00156, EC 2.7.4.6). Catalysed by nucleoside-diphosphate kinase: ndk.
(3) UTP => CTP. Reaction R00571 or R00573.
(4) CTP <=> CDP. ATP + CDP <=> ADP + CTP (R00570, EC 2.7.4.6). Catalysed by nucleoside-diphosphate kinase: ndk.

## Reaction sequence 8 (genes listed for only part of it)
(1) Tetrahydrofolate => 5,10-Methylenetetrahydrofolate. 5,10-Methylenetetrahydrofolate + Glycine + H2O <=> Tetrahydrofolate + L-Serine (R00945, EC 2.1.2.1). Catalysed by glycine hydroxymethyltransferase: glyA (ACDW34_05055).
(2) 5,10-Methylenetetrahydrofolate <=> 5,10-Methenyltetrahydrofolate. 5,10-Methylenetetrahydrofolate + NADP+ <=> 5,10-Methenyltetrahydrofolate + NADPH (R01220, EC 1.5.1.5). Catalysed by methylenetetrahydrofolate dehydrogenase (NADP+) / methenyltetrahydrofolate cyclohydrolase: folD (ACDW34_13280).
(3) 5,10-Methenyltetrahydrofolate <=> 10-Formyltetrahydrofolate. 5,10-Methenyltetrahydrofolate + H2O <=> 10-Formyltetrahydrofolate + H+ (R01655, EC 3.5.4.9). Catalysed by methylenetetrahydrofolate dehydrogenase (NADP+) / methenyltetrahydrofolate cyclohydrolase: folD.
(4) 10-Formyltetrahydrofolate => Tetrahydrofolate. Reaction R00943.

## Reaction sequence 9 (genes listed for only part of it)
(1) L-Valine <=> 3-Methyl-2-oxobutanoic acid. Reaction R01214.
(2) 3-Methyl-2-oxobutanoic acid => 2-Dehydropantoate. 5,10-Methylenetetrahydrofolate + 3-Methyl-2-oxobutanoic acid + H2O <=> Tetrahydrofolate + 2-Dehydropantoate (R01226, EC 2.1.2.11). Catalysed by 3-methyl-2-oxobutanoate hydroxymethyltransferase: panB (ACDW34_14775).
(3) 2-Dehydropantoate => (R)-Pantoate. Reaction R02472.
(4) New starting compound: L-Aspartate => beta-Alanine. L-Aspartate <=> beta-Alanine + CO2 (R00489, EC 4.1.1.11). Catalysed by aspartate 1-decarboxylase: panD (ACDW34_13780).
(5) (R)-Pantoate + beta-Alanine => Pantothenate. ATP + (R)-Pantoate + beta-Alanine <=> AMP + Diphosphate + Pantothenate (R02473, EC 6.3.2.1). Catalysed by pantoate--beta-alanine ligase: panC (ACDW34_14770).

## Reaction sequence 10 (genes listed for only part of it)
(1) Pimeloyl-[acyl-carrier protein] => 8-Amino-7-oxononanoate. Reaction R10124.
(2) New starting compound: Pimeloyl-CoA => 8-Amino-7-oxononanoate. Reaction R03210.
(3) 8-Amino-7-oxononanoate => 7,8-Diaminononanoate. S-Adenosyl-L-methionine + 8-Amino-7-oxononanoate <=> S-Adenosyl-4-methylthio-2-oxobutanoate + 7,8-Diaminononanoate (R03231, EC 2.6.1.62). Catalysed by adenosylmethionine---8-amino-7-oxononanoate aminotransferase: bioA (ACDW34_04195).
(4) 7,8-Diaminononanoate => Dethiobiotin. ATP + 7,8-Diaminononanoate + CO2 <=> ADP + Orthophosphate + Dethiobiotin (R03182, EC 6.3.3.3). Catalysed by dethiobiotin synthetase: bioD (ACDW34_04210).
(5) Dethiobiotin => Biotin. Dethiobiotin + Sulfur donor + 2 S-Adenosyl-L-methionine + 2 e- + 2 H+ <=> Biotin + 2 L-Methionine + 2 5'-Deoxyadenosine (R01078, EC 2.8.1.6). Catalysed by biotin synthase: bioB (ACDW34_08895).

## Further reactions
* Malonyl-[acyl-carrier protein] => Malonyl-[acp] methyl ester. S-Adenosyl-L-methionine + Malonyl-[acyl-carrier protein] <=> S-Adenosyl-L-homocysteine + Malonyl-[acp] methyl ester (R09543, EC 2.1.1.197). Catalysed by malonyl-CoA O-methyltransferase: bioC (ACDW34_04205).
* Malonyl-[acp] methyl ester => 3-Ketoglutaryl-[acp] methyl ester. Malonyl-[acp] methyl ester + Malonyl-[acyl-carrier protein] <=> 3-Ketoglutaryl-[acp] methyl ester + CO2 + Acyl-carrier protein (R10115, EC 2.3.1.179). Catalysed by 3-oxoacyl-[acyl-carrier-protein] synthase II: ACDW34_03290.
* Glutaryl-[acp] methyl ester => 3-Ketopimeloyl-[acp] methyl ester. Glutaryl-[acp] methyl ester + Malonyl-[acyl-carrier protein] <=> 3-Ketopimeloyl-[acp] methyl ester + CO2 + Acyl-carrier protein (R10119, EC 2.3.1.179). Catalysed by 3-oxoacyl-[acyl-carrier-protein] synthase II: ACDW34_03290.
* GTP => 2,5-Diamino-6-(5-phospho-D-ribosylamino)pyrimidin-4(3H)-one. GTP + 4 H2O <=> Formate + 2,5-Diamino-6-(5-phospho-D-ribosylamino)pyrimidin-4(3H)-one + 2 Orthophosphate (R00425, EC 3.5.4.25). Catalysed by GTP cyclohydrolase II: ribA (ACDW34_02385); 3,4-dihydroxy 2-butanone 4-phosphate synthase / GTP cyclohydrolase II: ribBA (ACDW34_00800).
* 2,5-Diamino-6-(5-phospho-D-ribosylamino)pyrimidin-4(3H)-one => 5-Amino-6-(5'-phosphoribosylamino)uracil. 2,5-Diamino-6-(5-phospho-D-ribosylamino)pyrimidin-4(3H)-one + H2O <=> 5-Amino-6-(5'-phosphoribosylamino)uracil + Ammonia (R03459, EC 3.5.4.26). Catalysed by diaminohydroxyphosphoribosylaminopyrimidine deaminase / 5-amino-6-(5-phosphoribosylamino)uracil reductase: ribD (ACDW34_01755).
* 5-Amino-6-(5'-phosphoribosylamino)uracil => 5-Amino-6-(5'-phospho-D-ribitylamino)uracil. 5-Amino-6-(5'-phospho-D-ribitylamino)uracil + NADP+ <=> 5-Amino-6-(5'-phosphoribosylamino)uracil + NADPH + H+ (R03458, EC 1.1.1.193). Catalysed by diaminohydroxyphosphoribosylaminopyrimidine deaminase / 5-amino-6-(5-phosphoribosylamino)uracil reductase: ribD.
* D-Ribulose 5-phosphate => L-3,4-Dihydroxybutan-2-one 4-phosphate. D-Ribulose 5-phosphate <=> L-3,4-Dihydroxybutan-2-one 4-phosphate + Formate (R07281, EC 4.1.99.12). Catalysed by 3,4-dihydroxy 2-butanone 4-phosphate synthase / GTP cyclohydrolase II: ribBA.
* 5-Amino-6-(1-D-ribitylamino)uracil + L-3,4-Dihydroxybutan-2-one 4-phosphate => 6,7-Dimethyl-8-(D-ribityl)lumazine. 5-Amino-6-(1-D-ribitylamino)uracil + L-3,4-Dihydroxybutan-2-one 4-phosphate <=> 6,7-Dimethyl-8-(D-ribityl)lumazine + 2 H2O + Orthophosphate (R04457, EC 2.5.1.78). Catalysed by 6,7-dimethyl-8-ribityllumazine synthase: ribE (ACDW34_00795).
* Aminoimidazole ribotide => 4-Amino-2-methyl-5-(phosphooxymethyl)pyrimidine. Aminoimidazole ribotide + S-Adenosyl-L-methionine <=> 4-Amino-2-methyl-5-(phosphooxymethyl)pyrimidine + 5'-Deoxyadenosine + L-Methionine + Formate + CO (R03472, EC 4.1.99.17). Catalysed by phosphomethylpyrimidine synthase: thiC (ACDW34_01905).
* Thiamin monophosphate => Thiamin diphosphate. ATP + Thiamin monophosphate <=> ADP + Thiamin diphosphate (R00617, EC 2.7.4.16). Catalysed by thiamine-monophosphate kinase: thiL (ACDW34_00785).
* 2-Polyprenyl-6-hydroxyphenol => 2-Polyprenyl-6-methoxyphenol. 2-Polyprenyl-6-hydroxyphenol + S-Adenosyl-L-methionine <=> 2-Polyprenyl-6-methoxyphenol + S-Adenosyl-L-homocysteine (R08769, EC 2.1.1.222). Catalysed by 2-polyprenyl-6-hydroxyphenyl methylase / 3-demethylubiquinone-9 3-methyltransferase: ubiG (ACDW34_00320).
* 2-Polyprenyl-6-methoxyphenol => 2-Methoxy-6-all-trans-polyprenyl-1,4-benzoquinol. 2-Polyprenyl-6-methoxyphenol + Oxygen <=> 2-Methoxy-6-all-trans-polyprenyl-1,4-benzoquinol + H2O (R12658, EC 1.14.13.-). Catalysed by 2-octaprenyl-6-methoxyphenol hydroxylase: ubiH (ACDW34_13375).
* 3-Demethylubiquinol => Ubiquinol. S-Adenosyl-L-methionine + 3-Demethylubiquinol <=> S-Adenosyl-L-homocysteine + Ubiquinol (R12657, EC 2.1.1.64). Catalysed by 2-polyprenyl-6-hydroxyphenyl methylase / 3-demethylubiquinone-9 3-methyltransferase: ubiG.
* Adenosyl cobinamide => Adenosyl cobinamide phosphate. Adenosyl cobinamide + ATP <=> Adenosyl cobinamide phosphate + ADP (R05221, EC 2.7.1.156). Catalysed by adenosylcobinamide kinase / adenosylcobinamide-phosphate guanylyltransferase: cobU (ACDW34_10100).
* Adenosyl cobinamide => Adenosyl cobinamide phosphate. Adenosyl cobinamide + GTP <=> Adenosyl cobinamide phosphate + GDP (R06558, EC 2.7.1.156). Catalysed by adenosylcobinamide kinase / adenosylcobinamide-phosphate guanylyltransferase: cobU.
* Adenosyl cobinamide phosphate => Adenosine-GDP-cobinamide. Adenosyl cobinamide phosphate + GTP <=> Adenosine-GDP-cobinamide + Diphosphate (R05222, EC 2.7.7.62). Catalysed by adenosylcobinamide kinase / adenosylcobinamide-phosphate guanylyltransferase: cobU.
* Dimethylbenzimidazole => N1-(5-Phospho-alpha-D-ribosyl)-5,6-dimethylbenzimidazole. Nicotinate D-ribonucleotide + Dimethylbenzimidazole <=> Nicotinate + N1-(5-Phospho-alpha-D-ribosyl)-5,6-dimethylbenzimidazole + H+ (R04148, EC 2.4.2.21). Catalysed by nicotinate-nucleotide--dimethylbenzimidazole phosphoribosyltransferase: cobT (ACDW34_10095).
* Glycine => Iminoglycine. Glycine + Oxygen <=> Iminoglycine + Hydrogen peroxide (R07463, EC 1.4.3.19). Catalysed by glycine oxidase: thiO (ACDW34_13910).
* 7,8-Dihydroneopterin => 6-(Hydroxymethyl)-7,8-dihydropterin. 7,8-Dihydroneopterin <=> Glycolaldehyde + 6-(Hydroxymethyl)-7,8-dihydropterin (R03504, EC 4.1.2.25). Catalysed by 7,8-dihydroneopterin aldolase/epimerase/oxygenase: folB (ACDW34_06145).
* 6-(Hydroxymethyl)-7,8-dihydropterin => Dihydropteroate. 6-(Hydroxymethyl)-7,8-dihydropterin + 4-Aminobenzoate <=> Dihydropteroate + H2O (R03066, EC 2.5.1.15). Catalysed by dihydropteroate synthase: folP (ACDW34_13315).
* 6-Hydroxymethyl-7,8-dihydropterin diphosphate => Dihydropteroate. 6-Hydroxymethyl-7,8-dihydropterin diphosphate + 4-Aminobenzoate <=> Diphosphate + Dihydropteroate (R03067, EC 2.5.1.15). Catalysed by dihydropteroate synthase: folP.
* D-Glucose 1-phosphate => UDP-glucose. UTP + D-Glucose 1-phosphate <=> Diphosphate + UDP-glucose (R00289, EC 2.7.7.9). Catalysed by UTP--glucose-1-phosphate uridylyltransferase: galU (ACDW34_00515).
* Pantetheine 4'-phosphate => Dephospho-CoA. ATP + Pantetheine 4'-phosphate <=> Diphosphate + Dephospho-CoA (R03035, EC 2.7.7.3). Catalysed by pantetheine-phosphate adenylyltransferase: coaD (ACDW34_13685).
* L-Glutamine => Carbamoyl phosphate. 2 ATP + L-Glutamine + HCO3- + H2O <=> 2 ADP + Orthophosphate + L-Glutamate + Carbamoyl phosphate (R00575, EC 6.3.5.5). Catalysed by carbamoyl-phosphate synthase large subunit: carB (ACDW34_13345); carbamoyl-phosphate synthase small subunit: carA (ACDW34_13340).
* Orotate + 5-Phospho-alpha-D-ribose 1-diphosphate => Orotidine 5'-phosphate. Orotidine 5'-phosphate + Diphosphate <=> Orotate + 5-Phospho-alpha-D-ribose 1-diphosphate (R01870, EC 2.4.2.10). Catalysed by orotate phosphoribosyltransferase: pyrE (ACDW34_16915).
* Orotidine 5'-phosphate => UMP. Orotidine 5'-phosphate <=> UMP + CO2 (R00965, EC 4.1.1.23). Catalysed by orotidine-5'-phosphate decarboxylase: pyrF (ACDW34_06890).
* Iminoaspartate => Quinolinate. Quinolinate + 2 H2O + Orthophosphate <=> Iminoaspartate + Glycerone phosphate (R04292, EC 2.5.1.72). Catalysed by quinolinate synthase: nadA (ACDW34_14210).
* GTP => (8S)-3',8-Cyclo-7,8-dihydroguanosine 5'-triphosphate. GTP + S-Adenosyl-L-methionine + Reduced acceptor <=> (8S)-3',8-Cyclo-7,8-dihydroguanosine 5'-triphosphate + 5'-Deoxyadenosine + L-Methionine + Acceptor (R09394, EC 4.1.99.22). Catalysed by GTP 3',8-cyclase: moaA (ACDW34_05845).
* 8-Amino-7-(carboxyamino)nonanoate => Dethiobiotin. 8-Amino-7-(carboxyamino)nonanoate + ATP <=> Dethiobiotin + ADP + Orthophosphate (R12934, EC 6.3.3.3). Catalysed by dethiobiotin synthetase: bioD.
* 4-Amino-4-deoxychorismate => 4-Aminobenzoate. 4-Amino-4-deoxychorismate <=> 4-Aminobenzoate + Pyruvate (R05553, EC 4.1.3.38). Catalysed by 4-amino-4-deoxychorismate lyase: pabC (ACDW34_05365).
* Heme => Heme O. Heme + H2O + trans,trans-Farnesyl diphosphate <=> Heme O + Diphosphate (R07411, EC 2.5.1.141). Catalysed by heme o synthase: cyoE (ACDW34_11820).
* GTP => 7,8-Dihydroneopterin 3'-triphosphate. GTP + H2O <=> 7,8-Dihydroneopterin 3'-triphosphate + Formate (R00424, EC 3.5.4.16). Catalysed by GTP cyclohydrolase IA: folE (ACDW34_05930); GTP cyclohydrolase IB: folE2 (ACDW34_00595).
* L-Methionine => S-Adenosyl-L-methionine. Orthophosphate + Diphosphate + S-Adenosyl-L-methionine <=> ATP + L-Methionine + H2O (R00177, EC 2.5.1.6). Catalysed by S-adenosylmethionine synthetase: metK (ACDW34_08945).
* Nicotinamide => Nicotinate. Nicotinamide + H2O <=> Nicotinate + Ammonia (R01268, EC 3.5.1.19). Catalysed by nicotinamidase/pyrazinamidase: pncA (ACDW34_17455).
* Nicotinate => Nicotinate D-ribonucleotide. Nicotinate D-ribonucleotide + Diphosphate + ADP + Orthophosphate <=> Nicotinate + 5-Phospho-alpha-D-ribose 1-diphosphate + ATP + H2O + H+ (R01724, EC 6.3.4.21). Catalysed by nicotinate phosphoribosyltransferase: pncB (ACDW34_00850).

Name of this pathway: Biosynthesis of cofactors - Acinetobacter piscicola
KEGG pathway apis01240
Class: Pathway map

## Modules complete in this genome
* Adenine ribonucleotide biosynthesis, IMP => ADP,ATP (M00049)
* Glutathione biosynthesis, glutamate => glutathione (M00118)
* Coenzyme A biosynthesis, pantothenate => CoA (M00120)
* Pimeloyl-ACP biosynthesis, BioC-BioH pathway, malonyl-ACP => pimeloyl-ACP (M00572)
* Lipoic acid biosynthesis, plants and bacteria, octanoyl-ACP => dihydrolipoyl-E2/H (M00881)
